Path2Models BMID000000141568: D-Alanine metabolism
Organism: Gluconacetobacter diazotrophicus (strain ATCC 49037 / DSM 5601 / PAl5)
2 reactions and 7 genes.
The model assigns no subsystems; reactions are grouped by the KEGG pathway of their KEGG reaction, so a group may be only a fragment of its pathway. Arrows are two-way because the pipeline did not curate directions.

1. D-alanine:D-alanine ligase (ADP-forming), EC 6.3.2.4
   H(+) + D-alanyl-D-alanine + ADP + phosphate <-> 2 D-alanine zwitterion + ATP  (intracellular)
   Genes: GDI_3193 or MetaCyc_GJPS_3248_MONOMER

2. alanine racemase, EC 5.1.1.1
   D-alanine zwitterion <-> L-alanine zwitterion  (intracellular)
   Genes: GDI_0710 or GDI_2421 or MetaCyc_GJPS_720_MONOMER or MetaCyc_GJPS_2425_MONOMER or MetaCyc_GJPS_2462_MONOMER